Glycine, serine, alanine, and threonine metabolism in Lactobacillus salivarius CECT 5713
Subsystem of AGORA2 Lactobacillus salivarius CECT 5713, a genome-scale metabolic model of Lactobacillus salivarius CECT 5713, version 2.01. It holds 13 reactions and 22 genes.
Reactions are grouped by the subsystem they have in other AGORA2 strains.

1. aspartate kinase, irreversible (ASPKi)
   L-aspartate + ATP => 4-Phospho-L-aspartate + ADP  (cytoplasm)
   Genes: HN6_RS05640

2. aspartate-semialdehyde dehydrogenase (ASAD), EC 1.2.1.11
   L-Aspartate 4-semialdehyde + Nicotinamide adenine dinucleotide phosphate + hydrogenphosphate <=> 4-Phospho-L-aspartate + proton + Nicotinamide adenine dinucleotide phosphate - reduced  (cytoplasm)
   Genes: asd or HN6_RS01690 or asd or HN6_RS01690
   MetaNetX MNXR832

3. choline dehydrogenase (CHOLD), EC 1.1.1.-, 1.1.1.1
   Choline + Nicotinamide adenine dinucleotide => betaine aldehyde + proton + Nicotinamide adenine dinucleotide - reduced  (cytoplasm)
   Genes: HN6_RS10670 or HN6_RS10995 or HN6_RS09795 or HN6_RS07460
   Rhea 33054; KEGG R08557; MetaNetX MNXR96697

4. L-Serine hydro-lyase (adding homocysteine) (CYSTS2)
   Hydrogen sulfide + L-serine => L-cysteine + Water  (cytoplasm)
   Genes: HN6_RS00140
   MetaNetX MNXR35532

5. glycine cleavage complex (GCCb), EC 2.1.2.10
   S-Aminomethyldihydrolipoylprotein + 5,6,7,8-Tetrahydrofolate => Dihydrolipolprotein + 5,10-Methylenetetrahydrofolate + Ammonium  (cytoplasm)
   Genes: purN or HN6_RS03690
   MetaNetX MNXR82977

6. Glycine Hydroxymethyltransferase, Reversible (GHMT2r), EC 2.1.2.1
   L-serine + 5,6,7,8-Tetrahydrofolate <=> Glycine + Water + 5,10-Methylenetetrahydrofolate  (cytoplasm)
   Genes: HN6_RS04740 or WP_014568409.1
   Rhea 15484; KEGG R00945; MetaNetX MNXR100142

7. glycerate dehydrogenase (GLYD), EC 1.1.1.29
   proton + 3-hydroxypyruvate + Nicotinamide adenine dinucleotide - reduced <=> D-glycerate + Nicotinamide adenine dinucleotide  (cytoplasm)
   Genes: PTA89_RS05615
   MetaNetX MNXR2769

8. homoserine dehydrogenase (NADH) (HSDx), EC 1.1.1.3
   L-homoserine + Nicotinamide adenine dinucleotide <=> L-Aspartate 4-semialdehyde + proton + Nicotinamide adenine dinucleotide - reduced  (cytoplasm)
   Genes: WP_014568728.1 or HN6_RS08070 or HN6_RS08070 or WP_014568728.1
   MetaNetX MNXR3044

9. homoserine dehydrogenase (NADPH) (HSDy), EC 1.1.1.3
   L-homoserine + Nicotinamide adenine dinucleotide phosphate <=> L-Aspartate 4-semialdehyde + proton + Nicotinamide adenine dinucleotide phosphate - reduced  (cytoplasm)
   Genes: WP_014568728.1 or HN6_RS08070 or HN6_RS08070 or WP_014568728.1
   MetaNetX MNXR3045

10. homoserine kinase (HSK), EC 2.7.1.39
   ATP + L-homoserine => ADP + proton + O-phosphonato-L-homoserine(2-)  (cytoplasm)
   Genes: WP_014568727.1 or HN6_RS08065
   Rhea 13988; KEGG R01771; MetaNetX MNXR100737

11. Threonine Synthase (THRS), EC 4.2.3.1
   Water + O-phosphonato-L-homoserine(2-) => hydrogenphosphate + L-threonine  (cytoplasm)
   Genes: WP_014568730.1 or HN6_RS08080
   KEGG R01466; MetaNetX MNXR104846

12. 3-Phospho-D-glycerateNAD+ 2-oxidoreductase (PGCDr), EC 1.1.1.95
   3-Phospho-D-glycerate + Nicotinamide adenine dinucleotide <=> 3-phosphonatooxypyruvate(3-) + proton + Nicotinamide adenine dinucleotide - reduced  (cytoplasm)
   Genes: HN6_RS00515 or HN6_RS05845
   MetaNetX MNXR4184

13. Phosphoserine Transaminase (PSERT), EC 2.6.1.52
   3-phosphonatooxypyruvate(3-) + L-glutamate => 2-Oxoglutarate + O-Phospho-L-serine  (cytoplasm)
   Genes: HN6_RS00510
   Rhea 14332; KEGG R04173; MetaNetX MNXR103225

Genes: asd, HN6_RS01690, HN6_RS05640, HN6_RS10670, HN6_RS10995, HN6_RS09795, HN6_RS07460, HN6_RS00140, purN, HN6_RS03690, HN6_RS04740, WP_014568409.1, PTA89_RS05615, WP_014568728.1, HN6_RS08070, WP_014568727.1, HN6_RS08065, HN6_RS00515, HN6_RS05845, HN6_RS00510, WP_014568730.1, HN6_RS08080